A KEGG organism pathway
Organism: Mycoplasma mycoides subsp. capri LC 95010 (Prokaryotes > Bacteria > Mycoplasmatota > Mycoplasma)
Genes are placed on KEGG's reference pathway by orthology. The organism may not use every step.

Reaction sequence 1
Step 1: alpha-D-Glucose => alpha-D-Glucose 6-phosphate. ATP + alpha-D-Glucose <=> ADP + alpha-D-Glucose 6-phosphate (R01786, EC 2.7.1.2). Catalysed by glucokinase: glk (MLC_7910).
Step 2: alpha-D-Glucose 6-phosphate <=> D-Glucose 1-phosphate. D-Glucose 1-phosphate <=> alpha-D-Glucose 6-phosphate (R00959, EC 5.4.2.2). Catalysed by phosphoglucomutase: manB (MLC_7500).
Step 3: D-Glucose 1-phosphate <=> UDP-glucose. UTP + D-Glucose 1-phosphate <=> Diphosphate + UDP-glucose (R00289, EC 2.7.7.9). Catalysed by UTP--glucose-1-phosphate uridylyltransferase: galU (MLC_1070), galU (MLC_8170).

Reaction sequence 2
Step 1: UDP-glucose <=> UDP-alpha-D-galactose (R00291, EC 5.1.3.2). Catalysed by UDP-glucose 4-epimerase: galE (MLC_8200).
Step 2: UDP-alpha-D-galactose <=> UDP-alpha-D-galactofuranose (R00505, EC 5.4.99.9). Catalysed by UDP-galactopyranose mutase: glf (MLC_8210).

Further reactions
* D-Fructose 6-phosphate <=> D-Mannose 6-phosphate. D-Mannose 6-phosphate <=> D-Fructose 6-phosphate (R00772, EC 5.3.1.8). Catalysed by mannose-6-phosphate isomerase: pmi (MLC_4750).
* D-Glucosamine 6-phosphate => D-Fructose 6-phosphate. D-Glucosamine 6-phosphate + H2O <=> D-Fructose 6-phosphate + Ammonia (R00765, EC 3.5.99.6). Catalysed by glucosamine-6-phosphate deaminase: nagB (MLC_7430).
* N-Acetyl-D-mannosamine 6-phosphate <=> N-Acetyl-D-glucosamine 6-phosphate. N-Acetyl-D-glucosamine 6-phosphate <=> N-Acetyl-D-mannosamine 6-phosphate (R02087, EC 5.1.3.9). Catalysed by N-acylglucosamine-6-phosphate 2-epimerase: nanE (MLC_5330).
* N-Acetyl-D-glucosamine 6-phosphate => D-Glucosamine 6-phosphate. N-Acetyl-D-glucosamine 6-phosphate + H2O <=> D-Glucosamine 6-phosphate + Acetate (R02059, EC 3.5.1.25). Catalysed by N-acetylglucosamine-6-phosphate deacetylase: nagA (MLC_5140).
* N-Acetyl-D-glucosamine => N-Acetyl-D-glucosamine 6-phosphate. Protein N(pi)-phospho-L-histidine + N-Acetyl-D-glucosamine <=> Protein histidine + N-Acetyl-D-glucosamine 6-phosphate (R05199, EC 2.7.1.193). Catalysed by sugar PTS system EIIA component: ptsG (MLC_2630); N-acetylglucosamine PTS system EIICBA or EIICB component: nagE (MLC_1170).
* N-Acetylmuramic acid 6-phosphate <=> N-Acetyl-D-glucosamine 6-phosphate. (R)-Lactate + N-Acetyl-D-glucosamine 6-phosphate <=> N-Acetylmuramic acid 6-phosphate + H2O (R08555, EC 4.2.1.126). Catalysed by N-acetylmuramic acid 6-phosphate etherase: MLC_2880.
* N-Acetylmuramate => N-Acetylmuramic acid 6-phosphate. N-Acetylmuramate + Protein N(pi)-phospho-L-histidine <=> N-Acetylmuramic acid 6-phosphate + Protein histidine (R08559, EC 2.7.1.192). Catalysed by sugar PTS system EIIA component: ptsG; N-acetylmuramic acid PTS system EIICB component: scrA (MLC_2870).
* alpha-D-Glucose 6-phosphate <=> beta-D-Fructose 6-phosphate (R02740, EC 5.3.1.9). Catalysed by glucose-6-phosphate isomerase: pgi (MLC_4850).
* alpha-D-Glucose 6-phosphate <=> D-Fructose 6-phosphate (R13199, EC 5.3.1.9). Catalysed by glucose-6-phosphate isomerase: pgi.
* UDP-L-arabinose <=> UDP-L-arabinofuranose (R09009, EC 5.4.99.9). Catalysed by UDP-galactopyranose mutase: glf.
* D-Glucose => alpha-D-Glucose 6-phosphate. Protein N(pi)-phospho-L-histidine + D-Glucose <=> Protein histidine + alpha-D-Glucose 6-phosphate (R02738, EC 2.7.1.199). Catalysed by sugar PTS system EIIA component: ptsG; glucose PTS system EIICB or EIICBA component: ptsG (MLC_7890); maltose/glucose PTS system EIICB component: MLC_8580, MLC_8590.

This pathway is Amino sugar and nucleotide sugar metabolism - Mycoplasma mycoides subsp. capri LC 95010.
KEGG pathway mml00520
Class: Metabolism > Glycan biosynthesis and metabolism

Modules complete in this genome
* UDP-Glc biosynthesis, Glc => UDP-Glc (M00549)
* UDP-Galf biosynthesis, UDP-Glc => UDP-Galf (M01004)
